# Metabolic pathways - Vreelandella piezotolerans (part 6 of 8)
KEGG pathway hpiz01100
Organism: Vreelandella piezotolerans (Prokaryotes > Bacteria > other Gammaproteobacteria > Vreelandella)
Derived from the reference map by orthology, which does not show that the pathway is active here.

[Further reactions]
  (2R)-3-Sulfolactate <=> 3-Sulfopyruvate. (2R)-3-Sulfolactate + NAD+ <=> 3-Sulfopyruvate + NADH + H+ (R07136, EC 1.1.1.37). Catalysed by malate dehydrogenase: GYM47_11565.
  L-Tyrosine <=> 3-(4-Hydroxyphenyl)pyruvate. L-Tyrosine + 2-Oxoglutarate <=> 3-(4-Hydroxyphenyl)pyruvate + L-Glutamate (R00734, EC 2.6.1.1, 2.6.1.9). Catalysed by aspartate aminotransferase: GYM47_07675; histidinol-phosphate aminotransferase: GYM47_03320, GYM47_14740.
  3-Oxopropanoate <=> Acetyl-CoA. 3-Oxopropanoate + CoA + NAD+ <=> Acetyl-CoA + CO2 + NADH + H+ (R00705, EC 1.2.1.18, 1.2.1.27). Catalysed by malonate-semialdehyde dehydrogenase (acetylating) / methylmalonate-semialdehyde dehydrogenase: GYM47_12600, GYM47_12930, GYM47_15660.
  3-Oxopropanoate <=> Acetyl-CoA. 3-Oxopropanoate + CoA + NADP+ <=> Acetyl-CoA + CO2 + NADPH + H+ (R00706, EC 1.2.1.18). Catalysed by malonate-semialdehyde dehydrogenase (acetylating) / methylmalonate-semialdehyde dehydrogenase: GYM47_12600, GYM47_12930, GYM47_15660.
  Acetoacetate <=> (R)-3-Hydroxybutanoate. (R)-3-Hydroxybutanoate + NAD+ <=> Acetoacetate + NADH + H+ (R01361, EC 1.1.1.30). Catalysed by 3-hydroxybutyrate dehydrogenase: GYM47_08950.
  4'-Dephosphorylated 1-PEtN-KDO-lipid A <=> H. pylori KDO-lipid A. 4'-Dephosphorylated 1-PEtN-KDO-lipid A + H2O <=> H. pylori KDO-lipid A + (R)-3-(Tetradecanoyloxy)hexadecanoic acid (R12204, EC 3.1.1.-). Catalysed by lipid A 3-O-deacylase: GYM47_04805.
  3-Aminopropanal <=> beta-Alanine. 3-Aminopropanal + NAD+ + H2O <=> beta-Alanine + NADH + H+ (R00904, EC 1.2.1.3). Catalysed by aldehyde dehydrogenase (NAD+): GYM47_15910.
  8-Amino-7-(carboxyamino)nonanoate <=> Dethiobiotin. 8-Amino-7-(carboxyamino)nonanoate + ATP <=> Dethiobiotin + ADP + Orthophosphate (R12934, EC 6.3.3.3). Catalysed by dethiobiotin synthetase: bioD.
  CDP-4-dehydro-6-deoxy-D-glucose <=> CDP-4-dehydro-3,6-dideoxy-D-glucose. CDP-4-dehydro-3,6-dideoxy-D-glucose + NAD+ + H2O <=> CDP-4-dehydro-6-deoxy-D-glucose + NADH + H+ (R03391, EC 1.17.1.1). Catalysed by CDP-4-dehydro-6-deoxyglucose reductase, E3: GYM47_02785.
  CDP-4-dehydro-6-deoxy-D-glucose <=> CDP-4-dehydro-3,6-dideoxy-D-glucose. CDP-4-dehydro-3,6-dideoxy-D-glucose + NADP+ + H2O <=> CDP-4-dehydro-6-deoxy-D-glucose + NADPH + H+ (R03392, EC 1.17.1.1). Catalysed by CDP-4-dehydro-6-deoxyglucose reductase, E3: GYM47_02785.
  1D-myo-Inositol 3-phosphate <=> myo-Inositol. 1D-myo-Inositol 3-phosphate + H2O <=> myo-Inositol + Orthophosphate (R01187, EC 3.1.3.25). Catalysed by myo-inositol-1(or 4)-monophosphatase: GYM47_03230, GYM47_09040.
  N4-Acetylaminobutanal <=> 4-Acetamidobutanoate. N4-Acetylaminobutanal + NAD+ + H2O <=> 4-Acetamidobutanoate + NADH + H+ (R05050, EC 1.2.1.3). Catalysed by aldehyde dehydrogenase (NAD+): GYM47_15910.
  (S)-Malate <=> Pyruvate + CO2. (S)-Malate + NADP+ <=> Pyruvate + CO2 + NADPH + H+ (R00216, EC 1.1.1.40). Catalysed by malate dehydrogenase (oxaloacetate-decarboxylating)(NADP+): GYM47_14265.
  Sulfate <=> Adenylyl sulfate. ATP + Sulfate <=> Diphosphate + Adenylyl sulfate (R00529, EC 2.7.7.4). Catalysed by sulfate adenylyltransferase subunit 1: cysN (GYM47_11160); sulfate adenylyltransferase subunit 2: cysD (GYM47_11165).
  3'-Phosphoadenylyl sulfate <=> Sulfite. Thioredoxin + 3'-Phosphoadenylyl sulfate <=> Thioredoxin disulfide + Sulfite + Adenosine 3',5'-bisphosphate (R02021, EC 1.8.4.8). Catalysed by phosphoadenosine phosphosulfate reductase: GYM47_06170.
  Sulfite <=> Hydrogen sulfide. Hydrogen sulfide + 3 NADP+ + 3 H2O <=> Sulfite + 3 NADPH + 3 H+ (R00858, EC 1.8.1.2). Catalysed by sulfite reductase (NADPH) hemoprotein beta-component: GYM47_08615.
  UDP-alpha-D-galactose <=> UDP-glucose. UDP-glucose <=> UDP-alpha-D-galactose (R00291, EC 5.1.3.2). Catalysed by UDP-glucose 4-epimerase: GYM47_00125.
  1-Acyl-sn-glycerol 3-phosphate <=> Phosphatidate. Phosphatidate + CoA <=> 1-Acyl-sn-glycerol 3-phosphate + Acyl-CoA (R02241, EC 2.3.1.51). Catalysed by 1-acyl-sn-glycerol-3-phosphate acyltransferase: GYM47_00725, GYM47_02425.
  dTDP-4-dehydro-beta-L-rhamnose <=> dTDP-L-rhamnose. dTDP-L-rhamnose + NADP+ <=> dTDP-4-dehydro-beta-L-rhamnose + NADPH + H+ (R02777, EC 1.1.1.133). Catalysed by dTDP-4-dehydrorhamnose reductase: GYM47_00720.
  2,5-Dioxopentanoate <=> 2-Oxoglutarate. 2,5-Dioxopentanoate + NADP+ + H2O <=> 2-Oxoglutarate + NADPH + H+ (R00264, EC 1.2.1.3). Catalysed by aldehyde dehydrogenase (NAD+): GYM47_15910.
  (S)-1-Pyrroline-5-carboxylate <=> L-Proline. L-Proline + NAD+ <=> (S)-1-Pyrroline-5-carboxylate + NADH + H+ (R01248, EC 1.5.1.2). Catalysed by pyrroline-5-carboxylate reductase: GYM47_01875.
  Prephenate <=> Phenylpyruvate. Prephenate <=> Phenylpyruvate + H2O + CO2 (R01373, EC 4.2.1.51). Catalysed by chorismate mutase / prephenate dehydratase: pheA.
  Phenylpyruvate <=> L-Phenylalanine. L-Phenylalanine + 2-Oxoglutarate <=> Phenylpyruvate + L-Glutamate (R00694, EC 2.6.1.1, 2.6.1.9). Catalysed by aspartate aminotransferase: GYM47_07675; histidinol-phosphate aminotransferase: GYM47_03320, GYM47_14740.
  Prephenate <=> 3-(4-Hydroxyphenyl)pyruvate. Prephenate + NAD+ <=> 3-(4-Hydroxyphenyl)pyruvate + CO2 + NADH + H+ (R01728, EC 1.3.1.12). Catalysed by cyclohexadieny/prephenate dehydrogenase / 3-phosphoshikimate 1-carboxyvinyltransferase: GYM47_09110.
  L-Ornithine <=> D-Ornithine (R00672, EC 5.1.1.10). Catalysed by amino-acid racemase: GYM47_03435.
  L-Arogenate <=> L-Phenylalanine. L-Arogenate <=> L-Phenylalanine + H2O + CO2 (R00691, EC 4.2.1.51). Catalysed by chorismate mutase / prephenate dehydratase: pheA.
  D-Glucose 1-phosphate <=> D-Glucose 6-phosphate (R08639, EC 5.4.2.2). Catalysed by phosphoglucomutase: GYM47_11335; phosphomannomutase / phosphoglucomutase: GYM47_02585.
  Hexadecanoic acid <=> Palmitoyl-CoA. ATP + Hexadecanoic acid + CoA <=> AMP + Palmitoyl-CoA + Diphosphate (R01280, EC 6.2.1.3). Catalysed by long-chain-fatty-acid---CoA ligase: GYM47_06360, GYM47_08295, GYM47_17950.
  D-Ribose 5-phosphate <=> 5-Phospho-alpha-D-ribose 1-diphosphate. ATP + D-Ribose 5-phosphate <=> AMP + 5-Phospho-alpha-D-ribose 1-diphosphate (R01049, EC 2.7.6.1). Catalysed by ribose-phosphate pyrophosphokinase: GYM47_05900.
  2-Oxoadipate <=> Glutaryl-CoA. 2-Oxoadipate + CoA + NAD+ <=> Glutaryl-CoA + CO2 + NADH + H+ (R01933, EC 1.2.1.-). Catalysed by dihydrolipoyl dehydrogenase: lpdA; 2-oxoglutarate dehydrogenase E2 component (dihydrolipoamide succinyltransferase): odhB.
  3-Dehydroshikimate <=> 3,4-Dihydroxybenzoate. 3-Dehydroshikimate <=> 3,4-Dihydroxybenzoate + H2O (R01627, EC 4.2.1.118). Catalysed by 3-dehydroshikimate dehydratase: GYM47_17280.
  Malonyl-[acyl-carrier protein] + Hexadecanoyl-[acp] <=> 3-Oxostearoyl-[acp]. Hexadecanoyl-[acp] + Malonyl-[acyl-carrier protein] <=> 3-Oxostearoyl-[acp] + Acyl-carrier protein + CO2 (R07762, EC 2.3.1.179, 2.3.1.41). Catalysed by 3-oxoacyl-[acyl-carrier-protein] synthase I: fabB; 3-oxoacyl-[acyl-carrier-protein] synthase II: fabF.
  3-Oxostearoyl-[acp] <=> (3R)-3-Hydroxyoctadecanoyl-[acyl-carrier protein]. 3-Oxostearoyl-[acp] + NADPH + H+ <=> (3R)-3-Hydroxyoctadecanoyl-[acyl-carrier protein] + NADP+ (R07763, EC 1.1.1.100). Catalysed by 3-oxoacyl-[acyl-carrier protein] reductase: GYM47_09330, fabG, GYM47_17295.
  (3R)-3-Hydroxyoctadecanoyl-[acyl-carrier protein] <=> (2E)-Octadecenoyl-[acp]. (3R)-3-Hydroxyoctadecanoyl-[acyl-carrier protein] <=> (2E)-Octadecenoyl-[acp] + H2O (R07764, EC 2.3.1.-, 4.2.1.-). Catalysed by 3-hydroxyacyl-[acyl-carrier-protein] dehydratase: fabZ.
  Retinol <=> Retinal. Retinol + NAD+ <=> Retinal + NADH + H+ (R02124, EC 1.1.1.1). Catalysed by alcohol dehydrogenase: GYM47_17555; S-(hydroxymethyl)glutathione dehydrogenase / alcohol dehydrogenase: GYM47_13230.
  CoA <=> Acyl-carrier protein. CoA + Apo-[acyl-carrier protein] <=> Adenosine 3',5'-bisphosphate + Acyl-carrier protein (R01625, EC 2.7.8.7). Catalysed by holo-[acyl-carrier protein] synthase: GYM47_10155.
  Acyl-carrier protein <=> Pantetheine 4'-phosphate. Acyl-carrier protein + H2O <=> Pantetheine 4'-phosphate + Apo-[acyl-carrier protein] (R01623, EC 3.1.4.14). Catalysed by acyl carrier protein phosphodiesterase: GYM47_06315.
  Pantetheine 4'-phosphate <=> Dephospho-CoA. Dephospho-CoA + H2O <=> Pantetheine 4'-phosphate + AMP (R03036, EC 3.6.1.9). Catalysed by nucleoside triphosphate diphosphatase: mazG (GYM47_10130).
  Acetyl-CoA <=> Malonyl-CoA. Malonyl-CoA <=> Acetyl-CoA + CO2 (R00233, EC 4.1.1.9). Catalysed by malonyl-CoA decarboxylase: GYM47_15355.
  Acetoacetyl-CoA <=> Acetoacetate. Succinyl-CoA + Acetoacetate <=> Succinate + Acetoacetyl-CoA (R00410, EC 2.8.3.5). Catalysed by 3-oxoacid CoA-transferase subunit A: GYM47_08975; 3-oxoacid CoA-transferase subunit B: GYM47_08970.
  Acetoacetyl-CoA <=> (S)-3-Hydroxybutanoyl-CoA. (S)-3-Hydroxybutanoyl-CoA + NADP+ <=> Acetoacetyl-CoA + NADPH + H+ (R01976, EC 1.1.1.157). Catalysed by 3-hydroxybutyryl-CoA dehydrogenase: GYM47_04780, GYM47_08285.
  (S)-3-Hydroxybutanoyl-CoA <=> (R)-3-Hydroxybutanoyl-CoA (R03276, EC 5.1.2.3). Catalysed by 3-hydroxyacyl-CoA dehydrogenase / enoyl-CoA hydratase / 3-hydroxybutyryl-CoA epimerase / enoyl-CoA isomerase: fadB.
  (R)-3-Hydroxybutanoyl-CoA <=> Poly-beta-hydroxybutyrate. n (R)-3-Hydroxybutanoyl-CoA <=> Poly-beta-hydroxybutyrate + n CoA (R04254, EC 2.3.1.304). Catalysed by poly[(R)-3-hydroxyalkanoate] polymerase subunit PhaC: phaC (GYM47_05820).
  Crotonoyl-CoA <=> Butanoyl-CoA. Butanoyl-CoA + NAD+ <=> Crotonoyl-CoA + NADH + H+ (R01171, EC 1.3.1.44). Catalysed by enoyl-[acyl-carrier protein] reductase / trans-2-enoyl-CoA reductase (NAD+): GYM47_12785.
  3-Oxopropanoate <=> beta-Alanine. L-Alanine + 3-Oxopropanoate <=> Pyruvate + beta-Alanine (R00907, EC 2.6.1.18). Catalysed by beta-alanine--pyruvate transaminase: GYM47_15665.
  3-Oxopropanoate <=> beta-Alanine. beta-Alanine + 2-Oxoglutarate <=> 3-Oxopropanoate + L-Glutamate (R00908, EC 2.6.1.19). Catalysed by 4-aminobutyrate aminotransferase / (S)-3-amino-2-methylpropionate transaminase / 5-aminovalerate transaminase: gabT.
  Propanoyl-CoA <=> Propanoyl phosphate. Propanoyl-CoA + Orthophosphate <=> Propanoyl phosphate + CoA (R00921, EC 2.3.1.8). Catalysed by phosphate acetyltransferase: pta.
  Methylmalonate <=> (R)-Methylmalonyl-CoA. Methylmalonate + CoA + ATP <=> (R)-Methylmalonyl-CoA + AMP + Diphosphate (R03383, EC 6.2.1.-). Catalysed by malonyl-CoA/methylmalonyl-CoA synthetase: GYM47_15360.
  Propanoyl-CoA <=> 2-Methylacetoacetyl-CoA. Propanoyl-CoA + Acetyl-CoA <=> CoA + 2-Methylacetoacetyl-CoA (R00927, EC 2.3.1.16). Catalysed by acetyl-CoA acyltransferase: fadA.
  Propanoyl-CoA <=> Enzyme N6-(S-propyldihydrolipoyl)lysine. Propanoyl-CoA + Enzyme N6-(dihydrolipoyl)lysine <=> CoA + Enzyme N6-(S-propyldihydrolipoyl)lysine (R10998, EC 2.3.1.168). Catalysed by 2-oxoisovalerate dehydrogenase E2 component (dihydrolipoyl transacylase): GYM47_08245.
  L-Glutamate <=> L-Glutamine. L-Glutamine + H2O <=> L-Glutamate + Ammonia (R00256, EC 3.5.1.2, 6.3.5.5). Catalysed by glutaminase: GYM47_07135; carbamoyl-phosphate synthase large subunit: carB; carbamoyl-phosphate synthase small subunit: carA.
  2-Oxoglutaramate <=> 2-Oxoglutarate. 2-Oxoglutaramate + H2O <=> 2-Oxoglutarate + Ammonia (R00269, EC 3.5.1.3). Catalysed by omega-amidase: GYM47_08375.
  L-Glutamate <=> D-Glutamate (R00260, EC 5.1.1.3). Catalysed by glutamate racemase: GYM47_05370.
  2-Oxoglutarate <=> L-Glutamate. 2 L-Glutamate + NADP+ <=> L-Glutamine + 2-Oxoglutarate + NADPH + H+ (R00114, EC 1.4.1.13). Catalysed by glutamate synthase (NADPH) large chain: gltB; glutamate synthase (NADPH) small chain: GYM47_03620.
  L-Glutamate <=> (S)-1-Pyrroline-5-carboxylate. (S)-1-Pyrroline-5-carboxylate + NAD+ + 2 H2O <=> L-Glutamate + NADH + H+ (R00707, EC 1.2.1.88). Catalysed by RHH-type transcriptional regulator, proline utilization regulon repressor / proline dehydrogenase / delta 1-pyrroline-5-carboxylate dehydrogenase: putA.
  2-Oxoglutarate <=> L-Glutamate. L-Glutamate + NAD+ + H2O <=> 2-Oxoglutarate + Ammonia + NADH + H+ (R00243, EC 1.4.1.2). Catalysed by glutamate dehydrogenase: GYM47_05380.
  Glyoxylate <=> Glycolate. Glycolate + NADP+ <=> Glyoxylate + NADPH + H+ (R00465, EC 1.1.1.79). Catalysed by glyoxylate/hydroxypyruvate reductase: GYM47_13620.
  (4R)-4-Hydroxy-2-oxoglutarate <=> L-erythro-4-Hydroxyglutamate. L-erythro-4-Hydroxyglutamate + 2-Oxoglutarate <=> (4R)-4-Hydroxy-2-oxoglutarate + L-Glutamate (R05052, EC 2.6.1.1). Catalysed by aspartate aminotransferase: GYM47_07675.
  L-erythro-4-Hydroxyglutamate <=> L-1-Pyrroline-3-hydroxy-5-carboxylate. L-1-Pyrroline-3-hydroxy-5-carboxylate + NAD+ + 2 H2O <=> L-erythro-4-Hydroxyglutamate + NADH + H+ (R04444, EC 1.2.1.88). Catalysed by RHH-type transcriptional regulator, proline utilization regulon repressor / proline dehydrogenase / delta 1-pyrroline-5-carboxylate dehydrogenase: putA.
  L-erythro-4-Hydroxyglutamate <=> L-1-Pyrroline-3-hydroxy-5-carboxylate. L-1-Pyrroline-3-hydroxy-5-carboxylate + NADP+ + 2 H2O <=> L-erythro-4-Hydroxyglutamate + NADPH + H+ (R04445, EC 1.2.1.88). Catalysed by RHH-type transcriptional regulator, proline utilization regulon repressor / proline dehydrogenase / delta 1-pyrroline-5-carboxylate dehydrogenase: putA.
  L-erythro-4-Hydroxyglutamate <=> L-4-Hydroxyglutamate semialdehyde. L-erythro-4-Hydroxyglutamate + NADH + H+ <=> L-4-Hydroxyglutamate semialdehyde + NAD+ + H2O (R05051, EC 1.2.1.88). Catalysed by RHH-type transcriptional regulator, proline utilization regulon repressor / proline dehydrogenase / delta 1-pyrroline-5-carboxylate dehydrogenase: putA.
  Glyoxylate <=> Glycolate. Glycolate + Acceptor <=> Glyoxylate + Reduced acceptor (R00476, EC 1.1.99.14). Catalysed by glycolate dehydrogenase FAD-linked subunit: glcD; glycolate dehydrogenase FAD-binding subunit: glcE; glycolate dehydrogenase iron-sulfur subunit: glcF.
  L-Serine + Glyoxylate <=> Glycine + Hydroxypyruvate. L-Serine + Pyruvate <=> Hydroxypyruvate + L-Alanine (R00585, EC 2.6.1.51). Catalysed by alanine-glyoxylate transaminase / serine-glyoxylate transaminase / serine-pyruvate transaminase: GYM47_13920.
  Glycine <=> L-Threonine. L-Threonine <=> Glycine + Acetaldehyde (R00751, EC 4.1.2.48). Catalysed by threonine aldolase: ltaE (GYM47_04145), GYM47_12100.
  Pyruvate <=> (S)-Lactate. (S)-Lactate + 2 Ferricytochrome c <=> Pyruvate + 2 Ferrocytochrome c + 2 H+ (R00196, EC 1.1.2.3). Catalysed by L-lactate dehydrogenase (cytochrome): lldD (GYM47_00380).
  Acetate <=> Acetyl-CoA. ATP + Acetate + CoA <=> ADP + Acetyl-CoA + Orthophosphate (R00229, EC 6.2.1.13). Catalysed by acetate---CoA ligase (ADP-forming): GYM47_09825.
  Acetate <=> Acetyl adenylate. ATP + Acetate <=> Diphosphate + Acetyl adenylate (R00316, EC 6.2.1.1). Catalysed by acetyl-CoA synthetase: GYM47_06475, acs.
  Acetyl adenylate <=> Acetyl-CoA. Acetyl adenylate + CoA <=> AMP + Acetyl-CoA (R00236, EC 6.2.1.1). Catalysed by acetyl-CoA synthetase: GYM47_06475, acs.
  Acetaldehyde <=> Acetate. Acetaldehyde + NAD+ + H2O <=> Acetate + NADH + H+ (R00710, EC 1.2.1.3). Catalysed by aldehyde dehydrogenase (NAD+): GYM47_15910.
  Acetaldehyde <=> Acetate. Acetaldehyde + NADP+ + H2O <=> Acetate + NADPH + H+ (R00711, EC 1.2.1.-). Catalysed by aldehyde dehydrogenase: GYM47_13720.
  Acetyl phosphate <=> Acetate. Acetyl phosphate + H2O <=> Acetate + Orthophosphate (R00317, EC 3.6.1.7). Catalysed by acylphosphatase: GYM47_08820.
  Pyruvate <=> Acetyl-CoA. Pyruvate + CoA + NAD+ <=> Acetyl-CoA + CO2 + NADH + H+ (R00209, EC 1.2.1.104). Catalysed by pyruvate dehydrogenase E1 component: aceE (GYM47_14150); dihydrolipoyl dehydrogenase: lpdA; pyruvate dehydrogenase E2 component (dihydrolipoyllysine-residue acetyltransferase): aceF (GYM47_14145).
  Pyruvate <=> L-Cysteine. L-Cysteine + H2O <=> Hydrogen sulfide + Pyruvate + Ammonia (R00782, EC 4.4.1.13). Catalysed by cysteine-S-conjugate beta-lyase: GYM47_01985.
  L-Cystine <=> Thiocysteine. L-Cystine + H2O <=> Pyruvate + Ammonia + Thiocysteine (R02408, EC 4.4.1.13). Catalysed by cysteine-S-conjugate beta-lyase: GYM47_01985.
  L-Cysteate <=> 3-Sulfopyruvate. L-Cysteate + 2-Oxoglutarate <=> 3-Sulfopyruvate + L-Glutamate (R02433, EC 2.6.1.1). Catalysed by aspartate aminotransferase: GYM47_07675.
  D-Alanine <=> D-Alanyl-D-alanine. ATP + 2 D-Alanine <=> ADP + Orthophosphate + D-Alanyl-D-alanine (R01150, EC 6.3.2.4). Catalysed by D-alanine-D-alanine ligase: GYM47_10535.
  Pyruvate <=> Mercaptopyruvate. Mercaptopyruvate + Thioredoxin <=> Hydrogen sulfide + Pyruvate + Thioredoxin disulfide (R03105, EC 2.8.1.2). Catalysed by thiosulfate/3-mercaptopyruvate sulfurtransferase: GYM47_10960, GYM47_13510.
  L-Cysteine <=> D-Cysteine (R00903, EC 5.1.1.10). Catalysed by amino-acid racemase: GYM47_03435.
  Pyruvate <=> Acetate. Pyruvate + Ubiquinone + H2O <=> Acetate + Ubiquinol + CO2 (R03145, EC 1.2.5.1). Catalysed by pyruvate dehydrogenase (quinone): GYM47_04160.
  3-Sulfinylpyruvate <=> 3-Sulfino-L-alanine. 3-Sulfino-L-alanine + 2-Oxoglutarate <=> 3-Sulfinylpyruvate + L-Glutamate (R02619, EC 2.6.1.1). Catalysed by aspartate aminotransferase: GYM47_07675.
  L-Cysteine + [Enzyme]-cysteine <=> [Enzyme]-S-sulfanylcysteine. [Enzyme]-cysteine + L-Cysteine <=> [Enzyme]-S-sulfanylcysteine + L-Alanine (R07460, EC 2.8.1.7). Catalysed by cysteine desulfurase: GYM47_03210.
  Sulfoacetaldehyde <=> 2-Hydroxyethanesulfonate. Sulfoacetaldehyde + NADPH + H+ <=> 2-Hydroxyethanesulfonate + NADP+ (R02600, EC 1.1.1.313). Catalysed by sulfoacetaldehyde reductase: GYM47_15200.
  Mercaptopyruvate <=> L-Cysteine. L-Cysteine + 2-Oxoglutarate <=> Mercaptopyruvate + Glutamate (R00896, EC 2.6.1.1). Catalysed by aspartate aminotransferase: GYM47_07675.
  Phosphoenolpyruvate <=> Pyruvate. Nucleoside triphosphate + Pyruvate <=> NDP + Phosphoenolpyruvate (R02320, EC 2.7.1.40). Catalysed by pyruvate kinase: pyk.
  Oxaloacetate <=> L-Aspartate. L-Aspartate + H2O + Oxygen <=> Oxaloacetate + Ammonia + Hydrogen peroxide (R00357, EC 1.4.3.16). Catalysed by L-aspartate oxidase: nadB.
  Oxaloacetate <=> Pyruvate. Oxaloacetate + 2 Sodium cation <=> Pyruvate + CO2 + 2 Sodium cation (R12212, EC 7.2.4.2). Catalysed by oxaloacetate decarboxylase (Na+ extruding) subunit alpha: oadA (GYM47_03705); oxaloacetate decarboxylase (Na+ extruding) subunit gamma: GYM47_03700; carboxybiotin decarboxylase: GYM47_03710.
  L-Threonine O-3-phosphate <=> D-1-Aminopropan-2-ol O-phosphate. L-Threonine O-3-phosphate <=> D-1-Aminopropan-2-ol O-phosphate + CO2 (R06530, EC 4.1.1.81). Catalysed by threonine-phosphate decarboxylase: GYM47_07005.
  Glyoxylate <=> Glycolate. Glycolate + NAD+ <=> Glyoxylate + NADH + H+ (R00717, EC 1.1.1.29). Catalysed by glycerate dehydrogenase: GYM47_08815.
  2-Oxoglutarate <=> Succinyl-CoA. 2-Oxoglutarate + CoA + NAD+ <=> Succinyl-CoA + CO2 + NADH + H+ (R08549, EC 1.2.1.105). Catalysed by 2-oxoglutarate dehydrogenase E1 component: GYM47_05120; dihydrolipoyl dehydrogenase: lpdA; 2-oxoglutarate dehydrogenase E2 component (dihydrolipoamide succinyltransferase): odhB.
  D-Glutamate <=> D-Glutamine. D-Glutamine + H2O <=> D-Glutamate + Ammonia (R01579, EC 3.5.1.2). Catalysed by glutaminase: GYM47_07135.
  L-Glutamine <=> D-Glutamine (R00579, EC 5.1.1.10). Catalysed by amino-acid racemase: GYM47_03435.
  2-Methylprop-2-enoyl-CoA <=> (S)-3-Hydroxyisobutyryl-CoA. 2-Methylprop-2-enoyl-CoA + H2O <=> (S)-3-Hydroxyisobutyryl-CoA (R04224, EC 4.2.1.17). Catalysed by 3-hydroxyacyl-CoA dehydrogenase / enoyl-CoA hydratase / 3-hydroxybutyryl-CoA epimerase / enoyl-CoA isomerase: fadB.
  (S)-3-Hydroxyisobutyrate <=> (S)-Methylmalonate semialdehyde. (S)-3-Hydroxyisobutyrate + NAD+ <=> (S)-Methylmalonate semialdehyde + NADH + H+ (R05066, EC 1.1.1.31). Catalysed by 3-hydroxyisobutyrate dehydrogenase: mmsB (GYM47_10005), GYM47_17450.
  (S)-Methylmalonate semialdehyde <=> Propanoyl-CoA. (S)-Methylmalonate semialdehyde + CoA + NAD+ <=> Propanoyl-CoA + CO2 + NADH + H+ (R00935, EC 1.2.1.27). Catalysed by malonate-semialdehyde dehydrogenase (acetylating) / methylmalonate-semialdehyde dehydrogenase: GYM47_12600, GYM47_12930, GYM47_15660.
  (S)-Methylmalonate semialdehyde <=> Methylmalonate. (S)-Methylmalonate semialdehyde + NAD+ + H2O <=> Methylmalonate + NADH + H+ (R03869, EC 1.2.1.3). Catalysed by aldehyde dehydrogenase (NAD+): GYM47_15910.
  (S)-Methylmalonate semialdehyde <=> L-3-Aminoisobutanoate. L-Alanine + (S)-Methylmalonate semialdehyde <=> Pyruvate + L-3-Aminoisobutanoate (R04187, EC 2.6.1.18). Catalysed by beta-alanine--pyruvate transaminase: GYM47_15665.
  (S)-Methylmalonate semialdehyde <=> L-3-Aminoisobutanoate. L-3-Aminoisobutanoate + 2-Oxoglutarate <=> (S)-Methylmalonate semialdehyde + L-Glutamate (R04188, EC 2.6.1.22). Catalysed by 4-aminobutyrate aminotransferase / (S)-3-amino-2-methylpropionate transaminase / 5-aminovalerate transaminase: gabT.
  2-Methylpropanoyl-CoA <=> [Dihydrolipoyllysine-residue (2-methylpropanoyl)transferase] S-(2-methylpropanoyl)dihydrolipoyllysine. 2-Methylpropanoyl-CoA + Enzyme N6-(dihydrolipoyl)lysine <=> CoA + [Dihydrolipoyllysine-residue (2-methylpropanoyl)transferase] S-(2-methylpropanoyl)dihydrolipoyllysine (R02662, EC 2.3.1.168). Catalysed by 2-oxoisovalerate dehydrogenase E2 component (dihydrolipoyl transacylase): GYM47_08245.
  (9Z,12Z,15Z)-Octadecatrienoic acid <=> Phosphatidylcholine. Phosphatidylcholine + H2O <=> 1-Acyl-sn-glycero-3-phosphocholine + (9Z,12Z,15Z)-Octadecatrienoic acid (R07859, EC 3.1.1.4). Catalysed by phospholipase A1/A2: GYM47_06020.
  (9Z,12Z,15Z)-Octadecatrienoic acid <=> Phosphatidylcholine. Phosphatidylcholine + H2O <=> 2-Acyl-sn-glycero-3-phosphocholine + (9Z,12Z,15Z)-Octadecatrienoic acid (R07860, EC 3.1.1.32). Catalysed by phospholipase A1/A2: GYM47_06020.
  D-Phenylalanine <=> Phenylpyruvate. D-Phenylalanine + H2O + Quinone <=> Phenylpyruvate + Ammonia + Hydroquinone (R01374, EC 1.4.5.1). Catalysed by D-amino-acid dehydrogenase: GYM47_15880.
  L-Phenylalanine <=> 2-Phenylacetamide. L-Phenylalanine + Oxygen <=> 2-Phenylacetamide + CO2 (R00698, EC 1.11.1.21). Catalysed by catalase-peroxidase: katG (GYM47_16070).
  4-Coumaryl alcohol <=> p-Hydroxyphenyl lignin (R04007, EC 1.11.1.21). Catalysed by catalase-peroxidase: katG.
  Coniferyl alcohol <=> Guaiacyl lignin (R02596, EC 1.11.1.21). Catalysed by catalase-peroxidase: katG.
  Sinapyl alcohol <=> Syringyl lignin (R03919, EC 1.11.1.21). Catalysed by catalase-peroxidase: katG.
  Itaconate <=> Itaconyl-CoA. ATP + Itaconate + CoA <=> ADP + Orthophosphate + Itaconyl-CoA (R02404, EC 6.2.1.5). Catalysed by succinyl-CoA synthetase alpha subunit: sucD; succinyl-CoA synthetase beta subunit: sucC.
  Glycerone phosphate <=> Methylglyoxal. Glycerone phosphate <=> Methylglyoxal + Orthophosphate (R01016, EC 4.2.3.3). Catalysed by methylglyoxal synthase: GYM47_06840.
  D-Fructose 6-phosphate <=> D-Fructose 1,6-bisphosphate. Diphosphate + D-Fructose 6-phosphate <=> Orthophosphate + D-Fructose 1,6-bisphosphate (R00764, EC 2.7.1.90). Catalysed by ATP-dependent phosphofructokinase / diphosphate-dependent phosphofructokinase: GYM47_09245.
  GTP <=> GMP. GTP + H2O <=> GMP + Diphosphate (R00426, EC 3.6.1.9). Catalysed by nucleoside triphosphate diphosphatase: mazG.
  GTP <=> Guanosine 3'-diphosphate 5'-triphosphate. ATP + GTP <=> AMP + Guanosine 3'-diphosphate 5'-triphosphate (R00429, EC 2.7.6.5). Catalysed by GTP pyrophosphokinase: relA (GYM47_10135); GTP diphosphokinase / guanosine-3',5'-bis(diphosphate) 3'-diphosphatase: GYM47_17495; GTP pyrophosphokinase: GYM47_07510.
  Guanosine 3'-diphosphate 5'-triphosphate <=> Guanosine 3',5'-bis(diphosphate). Guanosine 3'-diphosphate 5'-triphosphate + H2O <=> Guanosine 3',5'-bis(diphosphate) + Orthophosphate (R03409, EC 3.6.1.11, 3.6.1.40). Catalysed by exopolyphosphatase / guanosine-5'-triphosphate,3'-diphosphate pyrophosphatase: ppx (GYM47_02770).
  Guanosine 3',5'-bis(diphosphate) <=> GDP. Guanosine 3',5'-bis(diphosphate) + H2O <=> GDP + Diphosphate (R00336, EC 3.1.7.2). Catalysed by GTP diphosphokinase / guanosine-3',5'-bis(diphosphate) 3'-diphosphatase: GYM47_17495.
  GDP <=> GTP. GTP + Pyruvate <=> GDP + Phosphoenolpyruvate (R00430, EC 2.7.1.40). Catalysed by pyruvate kinase: pyk.
  Guanine <=> GMP. GMP + Diphosphate <=> Guanine + 5-Phospho-alpha-D-ribose 1-diphosphate (R01229, EC 2.4.2.22, 2.4.2.8). Catalysed by hypoxanthine phosphoribosyltransferase: GYM47_07860; xanthine phosphoribosyltransferase: gpt (GYM47_07790).
  Xanthine <=> Xanthosine 5'-phosphate. Xanthosine 5'-phosphate + Diphosphate <=> Xanthine + 5-Phospho-alpha-D-ribose 1-diphosphate (R02142, EC 2.4.2.22, 2.4.2.8). Catalysed by hypoxanthine phosphoribosyltransferase: GYM47_07860; xanthine phosphoribosyltransferase: gpt.
  Xanthosine 5'-phosphate <=> Xanthosine. Xanthosine 5'-phosphate + H2O <=> Xanthosine + Orthophosphate (R02719, EC 3.1.3.5). Catalysed by 5'/3'-nucleotidase: surE.
  Xanthosine <=> Xanthine. Xanthosine + Orthophosphate <=> Xanthine + alpha-D-Ribose 1-phosphate (R02297, EC 2.4.2.1). Catalysed by purine-nucleoside phosphorylase: deoD.
  dGTP <=> dGMP. dGTP + H2O <=> dGMP + Diphosphate (R01855, EC 3.6.1.-). Catalysed by XTP/dITP diphosphohydrolase: rdgB (GYM47_18165).
  dGTP <=> Deoxyguanosine. dGTP + H2O <=> Deoxyguanosine + Triphosphate (R01856, EC 3.1.5.1). Catalysed by dGTPase: GYM47_00245.
  Deoxyguanosine <=> dGMP. dGMP + H2O <=> Deoxyguanosine + Orthophosphate (R01968, EC 3.1.3.5). Catalysed by 5'/3'-nucleotidase: surE.
  Deoxyguanosine <=> Guanine. Deoxyguanosine + Orthophosphate <=> Guanine + 2-Deoxy-D-ribose 1-phosphate (R01969, EC 2.4.2.1). Catalysed by purine-nucleoside phosphorylase: deoD.
  Dihydrofolate <=> Folate. Dihydrofolate + NAD+ <=> Folate + NADH + H+ (R02235, EC 1.5.1.3). Catalysed by dihydrofolate reductase: GYM47_11515.
  Folate <=> Tetrahydrofolate. Tetrahydrofolate + 2 NAD+ <=> Folate + 2 NADH + 2 H+ (R00937, EC 1.5.1.3). Catalysed by dihydrofolate reductase: GYM47_11515.
  Tetrahydrofolate <=> 10-Formyltetrahydrofolate. 10-Formyltetrahydrofolate + H2O <=> Formate + Tetrahydrofolate (R00944, EC 3.5.1.10). Catalysed by formyltetrahydrofolate deformylase: purU (GYM47_05755), purU (GYM47_07830).
  Folinic acid <=> 5,10-Methenyltetrahydrofolate. ATP + Folinic acid + H+ <=> ADP + Orthophosphate + 5,10-Methenyltetrahydrofolate (R02301, EC 6.3.3.2). Catalysed by 5-formyltetrahydrofolate cyclo-ligase: GYM47_00140.
  Tetrahydrofolate <=> 10-Formyltetrahydrofolate. L-Methionyl-tRNA + 10-Formyltetrahydrofolate <=> Tetrahydrofolate + N-Formylmethionyl-tRNA (R03940, EC 2.1.2.9). Catalysed by methionyl-tRNA formyltransferase: fmt (GYM47_03105).
  Tetrahydrofolate <=> 5,10-Methenyltetrahydrofolate. 5'-Phosphoribosylglycinamide + 5,10-Methenyltetrahydrofolate + H2O <=> 5'-Phosphoribosyl-N-formylglycinamide + Tetrahydrofolate (R04326, EC 2.1.2.2). Catalysed by phosphoribosylglycinamide formyltransferase 1: purN.
  Folate <=> Tetrahydrofolate. Tetrahydrofolate + 2 NADP+ <=> Folate + 2 NADPH + 2 H+ (R00940, EC 1.5.1.3). Catalysed by dihydrofolate reductase: GYM47_11515.
  Dihydrofolate <=> Folate. Dihydrofolate + NADP+ <=> Folate + NADPH + H+ (R02236, EC 1.5.1.3). Catalysed by dihydrofolate reductase: GYM47_11515.
  Thiosulfate <=> Sulfite. Thiosulfate + Cyanide ion <=> Sulfite + Thiocyanate (R01931, EC 2.8.1.1). Catalysed by thiosulfate/3-mercaptopyruvate sulfurtransferase: GYM47_10960, GYM47_13510.
  P1,P4-Bis(5'-adenosyl)tetraphosphate <=> ADP. P1,P4-Bis(5'-adenosyl)tetraphosphate + H2O <=> 2 ADP (R00125, EC 3.6.1.41). Catalysed by bis(5'-nucleosyl)-tetraphosphatase (symmetrical): GYM47_13295.
  AMP <=> Adenine. AMP + H2O <=> Adenine + D-Ribose 5-phosphate (R00182, EC 3.2.2.4). Catalysed by pyrimidine/purine-5'-nucleotide nucleosidase: GYM47_09020.
  Adenosine <=> Adenine. Adenosine + Orthophosphate <=> Adenine + alpha-D-Ribose 1-phosphate (R01561, EC 2.4.2.1). Catalysed by purine-nucleoside phosphorylase: deoD; purine-nucleoside/S-methyl-5'-thioadenosine phosphorylase / adenosine deaminase: pgeF.
  AMP <=> Adenine. AMP + Diphosphate <=> Adenine + 5-Phospho-alpha-D-ribose 1-diphosphate (R00190, EC 2.4.2.7). Catalysed by adenine phosphoribosyltransferase: GYM47_07785.
  ATP <=> AMP. ATP + H2O <=> AMP + Diphosphate (R00087, EC 3.6.1.9). Catalysed by nucleoside triphosphate diphosphatase: mazG.
  3',5'-Cyclic AMP <=> AMP. 3',5'-Cyclic AMP + H2O <=> AMP (R00191, EC 3.1.4.53). Catalysed by 3',5'-cyclic-AMP phosphodiesterase: GYM47_11170.
  dATP <=> dADP. dATP + Pyruvate <=> dADP + Phosphoenolpyruvate (R01138, EC 2.7.1.40). Catalysed by pyruvate kinase: pyk.
  dADP <=> dAMP. ATP + dAMP <=> ADP + dADP (R01547, EC 2.7.4.3). Catalysed by adenylate kinase: adk.
  dAMP <=> Deoxyadenosine. dAMP + H2O <=> Deoxyadenosine + Orthophosphate (R02088, EC 3.1.3.5). Catalysed by 5'/3'-nucleotidase: surE.
  Deoxyadenosine <=> Adenine. Deoxyadenosine + Orthophosphate <=> Adenine + 2-Deoxy-D-ribose 1-phosphate (R02557, EC 2.4.2.1). Catalysed by purine-nucleoside phosphorylase: deoD.
  L-Methionine <=> L-Methionine S-oxide. L-Methionine + Thioredoxin disulfide + H2O <=> L-Methionine S-oxide + Thioredoxin (R02025, EC 1.8.4.14). Catalysed by L-methionine (R)-S-oxide reductase: GYM47_07755.
  Cob(I)yrinate a,c diamide <=> Adenosyl cobyrinate a,c diamide. Cob(I)yrinate a,c diamide + ATP <=> Adenosyl cobyrinate a,c diamide + Triphosphate (R05220, EC 2.5.1.17). Catalysed by cob(I)alamin adenosyltransferase: cobO.
  1-(5'-Phosphoribosyl)-5-amino-4-imidazolecarboxamide <=> 5-Amino-4-imidazolecarboxyamide. 1-(5'-Phosphoribosyl)-5-amino-4-imidazolecarboxamide + Diphosphate <=> 5-Amino-4-imidazolecarboxyamide + 5-Phospho-alpha-D-ribose 1-diphosphate (R04378, EC 2.4.2.7). Catalysed by adenine phosphoribosyltransferase: GYM47_07785.
  Hypoxanthine <=> Adenine. Adenine + H2O <=> Hypoxanthine + Ammonia (R01244, EC 3.5.4.2). Catalysed by adenine deaminase: GYM47_08000.
  Hypoxanthine <=> Deoxyinosine. Deoxyinosine + Orthophosphate <=> Hypoxanthine + 2-Deoxy-D-ribose 1-phosphate (R02748, EC 2.4.2.1). Catalysed by purine-nucleoside phosphorylase: deoD.
